Methionine and cysteine metabolism in an organism or community that the file does not name
Subsystem of Brevinemataceae_MAG_01_testmultiplegenomes (TheMEMOLab/SalmonMicrobialGenomeAtlas_SMGA), a genome-scale metabolic model of an organism or community that the file does not name. It holds 4 reactions and 5 genes.

- S-Adenosyl-L-homocysteine + H2O <-> Adenine + S-Ribosyl-L-homocysteine in the cytosol. S-adenosylhomocysteine nucleosidase reversible (EC 3.2.2.9), encoded by Brevinemataceae_MAG_01__testmultiplegenomes.RAST.CDS.59.
- 2-Oxoglutarate + L-cysteine <-> L-glutamate + 3-mercaptopyruvate in the cytosol. Cysteine Transaminase (EC 2.6.1.1, 2.6.1.3), encoded by Brevinemataceae_MAG_01__testmultiplegenomes.RAST.CDS.143.
- L-Methionine Sulfoxide + Reduced thioredoxin <-> H2O + L-methionine + Oxidized thioredoxin in the cytosol. L-methionine-S-oxide reductase, reversible, encoded by Brevinemataceae_MAG_01__testmultiplegenomes.RAST.CDS.800 or Brevinemataceae_MAG_01__testmultiplegenomes.RAST.CDS.326.
- L-serine -> Ammonium + Pyruvate in the cytosol. L-Serine Ammonia-Lyase Ec:4.3.1.17, encoded by Brevinemataceae_MAG_01__testmultiplegenomes.RAST.CDS.1054 and Brevinemataceae_MAG_01__testmultiplegenomes.RAST.CDS.1054.

Genes: Brevinemataceae_MAG_01__testmultiplegenomes.RAST.CDS.59, Brevinemataceae_MAG_01__testmultiplegenomes.RAST.CDS.143, Brevinemataceae_MAG_01__testmultiplegenomes.RAST.CDS.800, Brevinemataceae_MAG_01__testmultiplegenomes.RAST.CDS.326, Brevinemataceae_MAG_01__testmultiplegenomes.RAST.CDS.1054